Cardiolipin Biosynthesis CL(18:1(11Z)/16:1(9Z)/18:1(9Z)/16:1(9Z)) (SMP0028467, PW029344)

Organism: Homo sapiens
Category: Metabolic

Reactions and transport
1. NADH + Dihydroxyacetone phosphate + Hydrogen Ion => NAD + Glycerol 3-phosphate; enzyme: Glycerol-3-phosphate dehydrogenase [NAD(+)], cytoplasmic (GPD1)
2. Glycerol 3-phosphate + cis-Vaccenoyl-CoA => Coenzyme A + LPA(18:1(11Z)/0:0); enzyme: Glycerol-3-phosphate acyltransferase 1, mitochondrial (GPAM)
3. Palmitoleyl-CoA + LPA(18:1(11Z)/0:0) => Coenzyme A + PA(18:1(11Z)/16:1(9Z)); enzyme: 1-acyl-sn-glycerol-3-phosphate acyltransferase epsilon (AGPAT5)
4. Cytidine triphosphate + PA(18:1(11Z)/16:1(9Z)) => CDP-DG(18:1(11Z)/16:1(9Z)) + Pyrophosphate; enzyme: Phosphatidate cytidylyltransferase 2 (CDS2); EC 2.7.7.41
5. CDP-DG(18:1(11Z)/16:1(9Z)) + Glycerol 3-phosphate => Cytidine monophosphate + PGP(18:1(11Z)/16:1(9Z)); enzyme: CDP-diacylglycerol--glycerol-3-phosphate 3-phosphatidyltransferase, mitochondrial (PGS1); EC 2.7.8.5
6. Water + PGP(18:1(11Z)/16:1(9Z)) => PG(18:1(11Z)/16:1(9Z)) + Phosphate; enzyme: Phosphatidylglycerophosphatase and protein-tyrosine phosphatase 1 (PTPMT1)
7. PG(18:1(11Z)/16:1(9Z)) + CDP-DG(18:1(9Z)/16:1(9Z)) => Cytidine monophosphate + CL(18:1(11Z)/16:1(9Z)/18:1(9Z)/16:1(9Z)); enzyme: Cardiolipin synthase (CRLS1)

Linked pathways
Glycolysis via Dihydroxyacetone phosphate

Proteins
Phosphatidate cytidylyltransferase 2 (CDS2, O95674); Cardiolipin synthase (CRLS1, Q9UJA2); CDP-diacylglycerol--glycerol-3-phosphate 3-phosphatidyltransferase, mitochondrial (PGS1, Q32NB8); Glycerol-3-phosphate acyltransferase 1, mitochondrial (GPAM, Q9HCL2); Glycerol-3-phosphate dehydrogenase [NAD(+)], cytoplasmic (GPD1, P21695); Phosphatidylglycerophosphatase and protein-tyrosine phosphatase 1 (PTPMT1, Q8WUK0); 1-acyl-sn-glycerol-3-phosphate acyltransferase epsilon (AGPAT5, Q9NUQ2)

Metabolites
CDP-DG(18:1(11Z)/16:1(9Z)); CDP-DG(18:1(9Z)/16:1(9Z)); CL(18:1(11Z)/16:1(9Z)/18:1(9Z)/16:1(9Z)); Coenzyme A; Cytidine monophosphate; Cytidine triphosphate; Dihydroxyacetone phosphate; Glycerol 3-phosphate; Hydrogen Ion; LPA(18:1(11Z)/0:0); NAD; NADH; PA(18:1(11Z)/16:1(9Z)); PG(18:1(11Z)/16:1(9Z)); PGP(18:1(11Z)/16:1(9Z)); Palmitoleyl-CoA; Phosphate; Pyrophosphate; Water; cis-Vaccenoyl-CoA

Description
Cardiolipin (CL) is an important component of the inner mitochondrial membrane where it constitutes about 20% of the total lipid composition. It is essential for the optimal function of numerous enzymes that are involved in mitochondrial energy metabolism. (Wikipedia) Cardiolipin biosynthesis occurs mainly in the mitochondria, but there also exists an alternative synthesis route for CDP-diacylglycerol that takes place in the endoplasmic reticulum. This second route may supplement this pathway. All membrane-localized enzymes are coloured dark green in the image. First, dihydroxyacetone phosphate (or glycerone phosphate) from glycolysis is used by the cytosolic enzyme glycerol-3-phosphate dehydrogenase [NAD(+)] to synthesize sn-glycerol 3-phosphate. Second, the mitochondrial outer membrane enzyme glycerol-3-phosphate acyltransferase esterifies an acyl-group to the sn-1 position of sn-glycerol 3-phosphate to form 1-acyl-sn-glycerol 3-phosphate (lysophosphatidic acid or LPA). Third, the enzyme 1-acyl-sn-glycerol-3-phosphate acyltransferase converts LPA into phosphatidic acid (PA or 1,2-diacyl-sn-glycerol 3-phosphate) by esterifying an acyl-group to the sn-2 position of the glycerol backbone. PA is then transferred to the inner mitochondrial membrane to continue cardiolipin synthesis. Fourth, magnesium-dependent phosphatidate cytidylyltransferase catalyzes the conversion of PA into CDP-diacylglycerol. Fifth, CDP-diacylglycerol--glycerol-3-phosphate 3-phosphatidyltransferase synthesizes phosphatidylglycerophosphate (PGP). Sixth, phosphatidylglycerophosphatase and protein-tyrosine phosphatase dephosphorylates PGP to form phosphatidylglycerol (PG). Last, cardiolipin synthase catalyzes the synthesis of cardiolipin by transferring a phosphatidyl group from a second CDP-diacylglycerol to PG. It requires a divalent metal cation cofactor.

References
PMID 16678169, PMID 21173190, PMID 22409430, PMID 18238778, PMID 16460752, PMID 24549054, PMID 7772607, PMID 14702039, PMID 17974005